A KEGG organism pathway
Organism: Brucella suis VBI22 (Prokaryotes > Bacteria > Alphaproteobacteria > Brucella)
The steps and any description are KEGG's general ones. This genome's genes are matched to them by orthology.

[Reactions]
- 1D-myo-Inositol 3-phosphate => myo-Inositol. 1D-myo-Inositol 3-phosphate + H2O <=> myo-Inositol + Orthophosphate (R01187, EC 3.1.3.25). Catalysed by myo-inositol-1(or 4)-monophosphatase: BSVBI22_A1707, BSVBI22_B0208, BSVBI22_B0709.
- Inositol 1-phosphate => myo-Inositol. Inositol 1-phosphate + H2O <=> myo-Inositol + Orthophosphate (R01185, EC 3.1.3.25). Catalysed by myo-inositol-1(or 4)-monophosphatase: BSVBI22_A1707, BSVBI22_B0208, BSVBI22_B0709.
- myo-Inositol <=> 2,4,6/3,5-Pentahydroxycyclohexanone. myo-Inositol + NAD+ <=> 2,4,6/3,5-Pentahydroxycyclohexanone + NADH + H+ (R01183, EC 1.1.1.18). Catalysed by myo-inositol 2-dehydrogenase / D-chiro-inositol 1-dehydrogenase: idhA (BSVBI22_B0703).
- 2,4,6/3,5-Pentahydroxycyclohexanone <=> 3D-3,5/4-Trihydroxycyclohexane-1,2-dione. 2,4,6/3,5-Pentahydroxycyclohexanone <=> 3D-3,5/4-Trihydroxycyclohexane-1,2-dione + H2O (R02782, EC 4.2.1.44). Catalysed by inosose dehydratase: iolE (BSVBI22_B0707).
- 3D-3,5/4-Trihydroxycyclohexane-1,2-dione => 5-Deoxy-D-glucuronate. 3D-3,5/4-Trihydroxycyclohexane-1,2-dione + H2O <=> 5-Deoxy-D-glucuronate (R08603, EC 3.7.1.22). Catalysed by 3D-(3,5/4)-trihydroxycyclohexane-1,2-dione acylhydrolase (decyclizing): iolD (BSVBI22_B0706).
- 3-Oxopropanoate => Acetyl-CoA. 3-Oxopropanoate + CoA + NAD+ <=> Acetyl-CoA + CO2 + NADH + H+ (R00705, EC 1.2.1.18, 1.2.1.27). Catalysed by malonate-semialdehyde dehydrogenase (acetylating) / methylmalonate-semialdehyde dehydrogenase: mmsA (BSVBI22_A1828).
- 3-Oxopropanoate => Acetyl-CoA. 3-Oxopropanoate + CoA + NADP+ <=> Acetyl-CoA + CO2 + NADPH + H+ (R00706, EC 1.2.1.18). Catalysed by malonate-semialdehyde dehydrogenase (acetylating) / methylmalonate-semialdehyde dehydrogenase: mmsA.
- Glycerone phosphate => D-Glyceraldehyde 3-phosphate. D-Glyceraldehyde 3-phosphate <=> Glycerone phosphate (R01015, EC 5.3.1.1). Catalysed by triosephosphate isomerase (TIM): tpiA (BSVBI22_A1134).
- myo-Inositol 4-phosphate => myo-Inositol. myo-Inositol 4-phosphate + H2O <=> myo-Inositol + Orthophosphate (R01186, EC 3.1.3.25). Catalysed by myo-inositol-1(or 4)-monophosphatase: BSVBI22_A1707, BSVBI22_B0208, BSVBI22_B0709.
- 1D-chiro-Inositol <=> 1-Keto-D-chiro-inositol. 1D-chiro-Inositol + NAD+ <=> 1-Keto-D-chiro-inositol + NADH + H+ (R09951, EC 1.1.1.369). Catalysed by myo-inositol 2-dehydrogenase / D-chiro-inositol 1-dehydrogenase: idhA.

This pathway is Inositol phosphate metabolism - Brucella suis VBI22.
KEGG pathway bsv00562
Class: Metabolism > Carbohydrate metabolism
